One subsystem of SRR9220051.asm1 (Gibbons-Lab/2021_microbiome_course_data), a genome-scale metabolic model of an organism or community that the file does not name: 3 reactions and 11 genes.
The model file names no subsystems; reactions are grouped by the subsystem or pathway that their identifiers have in BiGG, VMH, KEGG or MetaCyc, so a group may be only a fragment of its pathway.

- Hydrogen [extracellular space] + 2 H+ [cytosol] + Menaquinone 6 [cytosol] → 2 H+ [extracellular space] + Menaquinol 6 [cytosol]. HYDA1, encoded by k141_209_152 and k141_209_154 and k141_209_155. MetaNetX MNXR100758.
- H+ + Menaquinone 6 + NADPH → Menaquinol 6 + NADP+ in the cytosol. NADPHQR, encoded by k141_65_54. MetaNetX MNXR101890.
- 3 H+ [cytosol] + Menaquinone 6 [cytosol] + NADPH [cytosol] → 2 H+ [extracellular space] + Menaquinol 6 [cytosol] + NADP+ [cytosol]. NDH 1, encoded by k141_101_100 and k141_101_88 and k141_101_89 and k141_101_90 and k141_101_94 and k141_101_98 and k141_101_99. MetaNetX MNXR101927.

Genes: k141_209_152, k141_209_154, k141_209_155, k141_65_54, k141_101_100, k141_101_88, k141_101_89, k141_101_90, k141_101_94, k141_101_98, k141_101_99

Subsystem: Respiratory chain